Ascorbate and aldarate metabolism - Mannheimia haemolytica 89010807N
KEGG pathway mhaq00053
Organism: Mannheimia haemolytica 89010807N (Prokaryotes > Bacteria > other Gammaproteobacteria > Mannheimia)
Genes are placed on KEGG's reference pathway by orthology. The organism may not use every step.
Class: Metabolism > Carbohydrate metabolism

Ascorbate degradation, ascorbate => D-xylulose-5P (module M00550, complete in this genome)
Step 1: Ascorbate => L-Ascorbate 6-phosphate. Protein N(pi)-phospho-L-histidine + Ascorbate <=> Protein histidine + L-Ascorbate 6-phosphate (R07671, EC 2.7.1.194). Catalysed by ascorbate PTS system EIIA or EIIAB component: WC39_00925; ascorbate PTS system EIIB component: WC39_00945, WC39_01065.
Step 2: L-Ascorbate 6-phosphate => 3-Dehydro-L-gulonate 6-phosphate. L-Ascorbate 6-phosphate + H2O <=> 3-Dehydro-L-gulonate 6-phosphate (R07677, EC 3.1.1.-). Catalysed by L-ascorbate 6-phosphate lactonase: WC39_00950.
Step 3: 3-Dehydro-L-gulonate 6-phosphate => L-Xylulose 5-phosphate. 3-Dehydro-L-gulonate 6-phosphate + H+ <=> L-Xylulose 5-phosphate + CO2 (R07125, EC 4.1.1.85). Catalysed by 3-dehydro-L-gulonate-6-phosphate decarboxylase: ulaD (WC39_00920).
Step 4: L-Xylulose 5-phosphate => L-Ribulose 5-phosphate. L-Ribulose 5-phosphate <=> L-Xylulose 5-phosphate (R03244, EC 5.1.3.22). Catalysed by L-ribulose-5-phosphate 3-epimerase: WC39_00960.
Step 5: L-Ribulose 5-phosphate <=> D-Xylulose 5-phosphate (R05850, EC 5.1.3.4). Catalysed by L-ribulose-5-phosphate 4-epimerase: araD (WC39_00965).

Further reactions
* L-Gulonate <=> L-Gulono-1,4-lactone. L-Gulono-1,4-lactone + H2O <=> L-Gulonate (R02933, EC 3.1.1.17). Catalysed by gluconolactonase: WC39_00225.
* 3-Dehydro-L-gulonate <=> (4R,5S)-4,5,6-Trihydroxy-2,3-dioxohexanoate. 3-Dehydro-L-gulonate + NAD+ <=> (4R,5S)-4,5,6-Trihydroxy-2,3-dioxohexanoate + NADH + H+ (R02637, EC 1.1.1.130). Catalysed by 3-dehydro-L-gulonate 2-dehydrogenase: WC39_00180.
* 3-Dehydro-L-gulonate <=> (4R,5S)-4,5,6-Trihydroxy-2,3-dioxohexanoate. 3-Dehydro-L-gulonate + NADP+ <=> (4R,5S)-4,5,6-Trihydroxy-2,3-dioxohexanoate + NADPH + H+ (R02639, EC 1.1.1.130). Catalysed by 3-dehydro-L-gulonate 2-dehydrogenase: WC39_00180.
* 3-Dehydro-L-gulonate => 3-Dehydro-L-gulonate 6-phosphate. 3-Dehydro-L-gulonate + ATP <=> 3-Dehydro-L-gulonate 6-phosphate + ADP (R07127, EC 2.7.1.53). Catalysed by L-xylulokinase: WC39_00230.

Modules complete in this genome
* Ascorbate degradation, ascorbate => D-xylulose-5P (M00550)
